Organism: Drosophila melanogaster
Category: Metabolite Pathway / Metabolic

Reactions and transport:
1. NADH + Dihydroxyacetone phosphate + Hydrogen Ion => NAD + Glycerol 3-phosphate; enzyme: Glycerol-3-phosphate dehydrogenase [NAD(+)], cytoplasmic (Gpdh)
2. Stearoyl-CoA + Glycerol 3-phosphate => Coenzyme A + LPA(18:0/0:0); enzyme: BcDNA.GH07066 (mino)
3. Transport: LPA(18:0/0:0) [Mitochondrial Outer Membrane] => LPA(18:0/0:0) [Endoplasmic Reticulum Membrane]
4. Stearoyl-CoA + LPA(18:0/0:0) => Coenzyme A + PA(18:0/18:0); enzyme: 1-acyl-sn-glycerol-3-phosphate acyltransferase (Agpat1)
5. Water + PA(18:0/18:0) => DG(18:0/18:0/0:0) + Phosphate; enzyme: Phosphatidate phosphatase (wun)
6. DG(18:0/18:0/0:0) + cis-Vaccenoyl-CoA => Coenzyme A + TG(18:0/18:0/18:1(11Z))[iso3]; enzyme: O-acyltransferase (CG8112)

Linked pathways:
Glycolysis via Dihydroxyacetone phosphate

Proteins:
Putative phosphatidate phosphatase (wun, Q9V576); BcDNA.GH07066 (mino, Q9Y137); O-acyltransferase (CG8112, Q8MYW9); 1-acyl-sn-glycerol-3-phosphate acyltransferase (Agpat1, Q9VYJ4); Glycerol-3-phosphate dehydrogenase [NAD(+)], cytoplasmic (Gpdh, Q9VML0)

Metabolites:
Coenzyme A; DG(18:0/18:0/0:0); Dihydroxyacetone phosphate; Glycerol 3-phosphate; Hydrogen Ion; LPA(18:0/0:0); NAD; NADH; PA(18:0/18:0); Phosphate; Stearoyl-CoA; TG(18:0/18:0/18:1(11Z))[iso3]; Water; cis-Vaccenoyl-CoA

Summary:
A triglyceride (TG, triacylglycerol, TAG, or triacylglyceride) is an ester derived from glycerol and three fatty acids. Triglycerides are the main constituents of body fat in humans and other animals, as well as vegetable fat (Wikipedia). De novo biosynthesis of triglycerides is also known as the phosphatidic acid pathway. All membrane-localized enzymes are coloured dark green in the image. First, dihydroxyacetone phosphate (or glycerone phosphate) from glycolysis is used by the cytoplasmic enzyme glycerol-3-phosphate dehydrogenase [NAD(+)] to synthesize sn-glycerol 3-phosphate. Second, the mitochondrial outer membrane enzyme glycerol-3-phosphate acyltransferase esterifies an acyl-group to the sn-1 position of sn-glycerol 3-phosphate to form 1-acyl-sn-glycerol 3-phosphate (lysophosphatidic acid or LPA). The next three steps are localized to the endoplasmic reticulum membrane. The enzyme 1-acyl-sn-glycerol-3-phosphate acyltransferase converts LPA into phosphatidic acid (1,2-diacyl-sn-glycerol 3-phosphate) by esterifying an acyl-group to the sn-2 position of the glycerol backbone. Next, phosphatidate phosphatase catalyzes the conversion of phosphatidic acid into diacylglycerol. Last, the enzyme diacylglycerol O-acyltransferase synthesizes triacylglycerol from diacylglycerol and a fatty acyl-CoA.

References:
PMID 8944226, PMID 21676256, PMID 21985965, PMID 10731132, PMID 12537568, PMID 12537572, PMID 8985246

Pathway: De Novo Triacylglycerol Biosynthesis TG(18:0/18:0/18:1(11Z)) (SMP0096044, PW097067)